Pathway: Biosynthesis of amino acids - Candidatus Palibaumannia cicadellinicola BGSS
KEGG pathway bcib01230
Organism: Candidatus Palibaumannia cicadellinicola BGSS (Prokaryotes > Bacteria > other Gammaproteobacteria > Palibaumannia)
The steps and any description are KEGG's general ones. This genome's genes are matched to them by orthology.
Only part of this genome's gene assignments is listed here.
Class: Pathway map

[Histidine biosynthesis, PRPP => histidine (module M00026, complete in this genome)]
(1) 5-Phospho-alpha-D-ribose 1-diphosphate => 1-(5-Phospho-D-ribosyl)-ATP. 1-(5-Phospho-D-ribosyl)-ATP + Diphosphate <=> ATP + 5-Phospho-alpha-D-ribose 1-diphosphate (R01071, EC 2.4.2.17). Catalysed by ATP phosphoribosyltransferase: IM45_906.
(2) 1-(5-Phospho-D-ribosyl)-ATP => Phosphoribosyl-AMP. 1-(5-Phospho-D-ribosyl)-ATP + H2O <=> Phosphoribosyl-AMP + Diphosphate (R04035, EC 3.6.1.31). Catalysed by phosphoribosyl-AMP cyclohydrolase / phosphoribosyl-ATP pyrophosphohydrolase: IM45_892.
(3) Phosphoribosyl-AMP => 5-(5-Phospho-D-ribosylaminoformimino)-1-(5-phosphoribosyl)-imidazole-4-carboxamide. Phosphoribosyl-AMP + H2O <=> 5-(5-Phospho-D-ribosylaminoformimino)-1-(5-phosphoribosyl)-imidazole-4-carboxamide (R04037, EC 3.5.4.19). Catalysed by phosphoribosyl-AMP cyclohydrolase / phosphoribosyl-ATP pyrophosphohydrolase: IM45_892.
(4) 5-(5-Phospho-D-ribosylaminoformimino)-1-(5-phosphoribosyl)-imidazole-4-carboxamide <=> N-(5'-Phospho-D-1'-ribulosylformimino)-5-amino-1-(5''-phospho-D-ribosyl)-4-imidazolecarboxamide (R04640, EC 5.3.1.16). Catalysed by phosphoribosylformimino-5-aminoimidazole carboxamide ribotide isomerase: IM45_894.
(5) N-(5'-Phospho-D-1'-ribulosylformimino)-5-amino-1-(5''-phospho-D-ribosyl)-4-imidazolecarboxamide => D-erythro-1-(Imidazol-4-yl)glycerol 3-phosphate. N-(5'-Phospho-D-1'-ribulosylformimino)-5-amino-1-(5''-phospho-D-ribosyl)-4-imidazolecarboxamide + L-Glutamine <=> D-erythro-1-(Imidazol-4-yl)glycerol 3-phosphate + 1-(5'-Phosphoribosyl)-5-amino-4-imidazolecarboxamide + L-Glutamate (R04558, EC 4.3.2.10). Catalysed by imidazole glycerol-phosphate synthase subunit HisF: IM45_893; imidazole glycerol-phosphate synthase subunit HisH: IM45_898.
(6) D-erythro-1-(Imidazol-4-yl)glycerol 3-phosphate => 3-(Imidazol-4-yl)-2-oxopropyl phosphate. D-erythro-1-(Imidazol-4-yl)glycerol 3-phosphate <=> 3-(Imidazol-4-yl)-2-oxopropyl phosphate + H2O (R03457, EC 4.2.1.19). Catalysed by imidazoleglycerol-phosphate dehydratase / histidinol-phosphatase: IM45_899.
(7) 3-(Imidazol-4-yl)-2-oxopropyl phosphate => L-Histidinol phosphate. L-Histidinol phosphate + 2-Oxoglutarate <=> 3-(Imidazol-4-yl)-2-oxopropyl phosphate + L-Glutamate (R03243, EC 2.6.1.9). Catalysed by histidinol-phosphate aminotransferase: IM45_902.
(8) L-Histidinol phosphate => L-Histidinol. L-Histidinol phosphate + H2O <=> L-Histidinol + Orthophosphate (R03013, EC 3.1.3.15). Catalysed by imidazoleglycerol-phosphate dehydratase / histidinol-phosphatase: IM45_899.
(9) L-Histidinol => L-Histidinal. L-Histidinol + NAD+ <=> L-Histidinal + NADH + H+ (R03012, EC 1.1.1.23). Catalysed by histidinol dehydrogenase: IM45_903.
(10) L-Histidinal => L-Histidine. L-Histidinal + H2O + NAD+ <=> L-Histidine + NADH + H+ (R01163, EC 1.1.1.23). Catalysed by histidinol dehydrogenase: IM45_903.

[Shikimate pathway, phosphoenolpyruvate + erythrose-4P => chorismate (module M00022, complete in this genome)]
(1) Phosphoenolpyruvate + D-Erythrose 4-phosphate => 2-Dehydro-3-deoxy-D-arabino-heptonate 7-phosphate. Phosphoenolpyruvate + D-Erythrose 4-phosphate + H2O <=> 2-Dehydro-3-deoxy-D-arabino-heptonate 7-phosphate + Orthophosphate (R01826, EC 2.5.1.54). Catalysed by 3-deoxy-7-phosphoheptulonate synthase: IM45_451.
(2) 2-Dehydro-3-deoxy-D-arabino-heptonate 7-phosphate => 3-Dehydroquinate. 2-Dehydro-3-deoxy-D-arabino-heptonate 7-phosphate <=> 3-Dehydroquinate + Orthophosphate (R03083, EC 4.2.3.4). Catalysed by 3-dehydroquinate synthase: IM45_057.
(3) 3-Dehydroquinate => 3-Dehydroshikimate. 3-Dehydroquinate <=> 3-Dehydroshikimate + H2O (R03084, EC 4.2.1.10). Catalysed by 3-dehydroquinate dehydratase II: IM45_119.
(4) 3-Dehydroshikimate => Shikimate. Shikimate + NADP+ <=> 3-Dehydroshikimate + NADPH + H+ (R02413, EC 1.1.1.25). Catalysed by shikimate dehydrogenase: IM45_933.
(5) Shikimate => Shikimate 3-phosphate. ATP + Shikimate <=> ADP + Shikimate 3-phosphate (R02412, EC 2.7.1.71). Catalysed by shikimate kinase: IM45_059.
(6) Shikimate 3-phosphate => 5-O-(1-Carboxyvinyl)-3-phosphoshikimate. Phosphoenolpyruvate + Shikimate 3-phosphate <=> Orthophosphate + 5-O-(1-Carboxyvinyl)-3-phosphoshikimate (R03460, EC 2.5.1.19). Catalysed by 3-phosphoshikimate 1-carboxyvinyltransferase: IM45_576.
(7) 5-O-(1-Carboxyvinyl)-3-phosphoshikimate => Chorismate. 5-O-(1-Carboxyvinyl)-3-phosphoshikimate <=> Chorismate + Orthophosphate (R01714, EC 4.2.3.5). Catalysed by chorismate synthase: IM45_813.

[Glycolysis, core module involving three-carbon compounds (module M00002, complete in this genome)]
(1) Glycerone phosphate <=> D-Glyceraldehyde 3-phosphate. D-Glyceraldehyde 3-phosphate <=> Glycerone phosphate (R01015, EC 5.3.1.1). Catalysed by triosephosphate isomerase (TIM): IM45_381.
(2) D-Glyceraldehyde 3-phosphate <=> 3-Phospho-D-glyceroyl phosphate. D-Glyceraldehyde 3-phosphate + Orthophosphate + NAD+ <=> 3-Phospho-D-glyceroyl phosphate + NADH + H+ (R01061, EC 1.2.1.12). Catalysed by glyceraldehyde 3-phosphate dehydrogenase (phosphorylating): IM45_986.
(3) 3-Phospho-D-glyceroyl phosphate <=> 3-Phospho-D-glycerate. ATP + 3-Phospho-D-glycerate <=> ADP + 3-Phospho-D-glyceroyl phosphate (R01512, EC 2.7.2.3). Catalysed by phosphoglycerate kinase: IM45_1411.
(4) 3-Phospho-D-glycerate <=> 2-Phospho-D-glycerate. 2-Phospho-D-glycerate <=> 3-Phospho-D-glycerate (R01518, EC 5.4.2.11). Catalysed by 2,3-bisphosphoglycerate-dependent phosphoglycerate mutase: IM45_572.
(5) 2-Phospho-D-glycerate <=> Phosphoenolpyruvate. 2-Phospho-D-glycerate <=> Phosphoenolpyruvate + H2O (R00658, EC 4.2.1.11). Catalysed by enolase 1/2/3: Enolase (IM45_511).
(6) Phosphoenolpyruvate => Pyruvate. ATP + Pyruvate <=> ADP + Phosphoenolpyruvate (R00200, EC 2.7.1.40). Catalysed by pyruvate kinase: IM45_712.

[Pentose phosphate pathway, non-oxidative phase, fructose-6P => ribose-5P (module M00007, complete in this genome)]
(1) D-Fructose 6-phosphate + D-Glyceraldehyde 3-phosphate <=> D-Erythrose 4-phosphate + D-Xylulose 5-phosphate (R01067, EC 2.2.1.1). Catalysed by transketolase: IM45_183.
(2) D-Erythrose 4-phosphate + D-Fructose 6-phosphate <=> Sedoheptulose 7-phosphate + D-Glyceraldehyde 3-phosphate. Sedoheptulose 7-phosphate + D-Glyceraldehyde 3-phosphate <=> D-Erythrose 4-phosphate + D-Fructose 6-phosphate (R08575, EC 2.2.1.2). Catalysed by transaldolase: IM45_185.
(3) Sedoheptulose 7-phosphate + D-Glyceraldehyde 3-phosphate <=> D-Ribose 5-phosphate + D-Xylulose 5-phosphate (R01641, EC 2.2.1.1). Catalysed by transketolase: IM45_183.
(4) D-Xylulose 5-phosphate <=> D-Ribulose 5-phosphate. D-Ribulose 5-phosphate <=> D-Xylulose 5-phosphate (R01529, EC 5.1.3.1). Catalysed by ribulose-phosphate 3-epimerase: IM45_055.
(5) D-Ribulose 5-phosphate <=> D-Ribose 5-phosphate. D-Ribose 5-phosphate <=> D-Ribulose 5-phosphate (R01056, EC 5.3.1.6). Catalysed by ribose 5-phosphate isomerase A: IM45_1415.

[Cysteine biosynthesis, serine => cysteine (module M00021, complete in this genome)]
(1) L-Serine => O-Acetyl-L-serine. L-Serine + Acetyl-CoA <=> O-Acetyl-L-serine + CoA (R00586, EC 2.3.1.30). Catalysed by serine O-acetyltransferase: IM45_387.
(2) O-Acetyl-L-serine + Hydrogen sulfide => L-Cysteine. O-Acetyl-L-serine + Hydrogen sulfide <=> L-Cysteine + Acetate (R00897, EC 2.5.1.47). Catalysed by cysteine synthase: IM45_167.

[Formaldehyde assimilation, ribulose monophosphate pathway (module M00345, partly present)]
(1) D-Ribulose 5-phosphate + Formaldehyde <=> D-arabino-Hex-3-ulose 6-phosphate. Reaction R05338.
(2) D-arabino-Hex-3-ulose 6-phosphate <=> D-Fructose 6-phosphate. Reaction R05339.
(3) D-Fructose 6-phosphate <=> D-Fructose 1,6-bisphosphate. ATP + D-Fructose 6-phosphate <=> ADP + D-Fructose 1,6-bisphosphate (R00756, EC 2.7.1.11). Catalysed by 6-phosphofructokinase 1: IM45_385.
(4) D-Fructose 1,6-bisphosphate <=> D-Glyceraldehyde 3-phosphate. D-Fructose 1,6-bisphosphate <=> Glycerone phosphate + D-Glyceraldehyde 3-phosphate (R01068, EC 4.1.2.13). Catalysed by fructose-bisphosphate aldolase, class II: IM45_1413.

[Further reactions]
  LL-2,6-Diaminoheptanedioate <=> meso-2,6-Diaminoheptanedioate (R02735, EC 5.1.1.7). Catalysed by diaminopimelate epimerase: IM45_295.
  N-Succinyl-LL-2,6-diaminoheptanedioate => LL-2,6-Diaminoheptanedioate. N-Succinyl-LL-2,6-diaminoheptanedioate + H2O <=> Succinate + LL-2,6-Diaminoheptanedioate (R02734, EC 3.5.1.18). Catalysed by succinyl-diaminopimelate desuccinylase: IM45_173.
  L-Cystathionine => L-Homocysteine. L-Cystathionine + H2O <=> L-Homocysteine + Ammonia + Pyruvate (R01286, EC 4.4.1.13). Catalysed by cysteine-S-conjugate beta-lyase: IM45_1195.
  L-Homocysteine => L-Methionine. 5-Methyltetrahydropteroyltri-L-glutamate + L-Homocysteine <=> Tetrahydropteroyltri-L-glutamate + L-Methionine (R04405, EC 2.1.1.14). Catalysed by 5-methyltetrahydropteroyltriglutamate--homocysteine methyltransferase: IM45_037.
  L-Methionine => S-Adenosyl-L-methionine. Orthophosphate + Diphosphate + S-Adenosyl-L-methionine <=> ATP + L-Methionine + H2O (R00177, EC 2.5.1.6). Catalysed by S-adenosylmethionine synthetase: IM45_033.
  S-Adenosyl-L-homocysteine => S-Ribosyl-L-homocysteine. S-Adenosyl-L-homocysteine + H2O <=> S-Ribosyl-L-homocysteine + Adenine (R00194, EC 3.2.2.9). Catalysed by adenosylhomocysteine nucleosidase: IM45_517.
  3-Phosphonooxypyruvate <=> O-Phospho-L-serine. O-Phospho-L-serine + 2-Oxoglutarate <=> 3-Phosphonooxypyruvate + L-Glutamate (R04173, EC 2.6.1.52). Catalysed by phosphoserine aminotransferase: IM45_574.
  Phenylpyruvate => L-Phenylalanine. L-Phenylalanine + 2-Oxoglutarate <=> Phenylpyruvate + L-Glutamate (R00694, EC 2.6.1.1, 2.6.1.9). Catalysed by aspartate aminotransferase: IM45_912; histidinol-phosphate aminotransferase: IM45_902.
  3-(4-Hydroxyphenyl)pyruvate => L-Tyrosine. L-Tyrosine + 2-Oxoglutarate <=> 3-(4-Hydroxyphenyl)pyruvate + L-Glutamate (R00734, EC 2.6.1.1, 2.6.1.9). Catalysed by aspartate aminotransferase: IM45_912; histidinol-phosphate aminotransferase: IM45_902.
  D-Ribose 5-phosphate => 5-Phospho-alpha-D-ribose 1-diphosphate. ATP + D-Ribose 5-phosphate <=> AMP + 5-Phospho-alpha-D-ribose 1-diphosphate (R01049, EC 2.7.6.1). Catalysed by ribose-phosphate pyrophosphokinase: IM45_672.
  L-Aspartate <=> Oxaloacetate. L-Aspartate + 2-Oxoglutarate <=> Oxaloacetate + L-Glutamate (R00355, EC 2.6.1.1). Catalysed by aspartate aminotransferase: IM45_912.
  Glycine <=> L-Serine. 5,10-Methylenetetrahydrofolate + Glycine + H2O <=> Tetrahydrofolate + L-Serine (R00945, EC 2.1.2.1). Catalysed by glycine hydroxymethyltransferase: IM45_007.
  O-Phospho-L-serine => L-Cysteine. O-Phospho-L-serine + Hydrogen sulfide <=> L-Cysteine + Orthophosphate (R07274, EC 2.5.1.47). Catalysed by cysteine synthase: IM45_167.
  L-Histidinol => L-Histidine. L-Histidinol + 2 NAD+ + H2O <=> L-Histidine + 2 NADH + 2 H+ (R01158, EC 1.1.1.23). Catalysed by histidinol dehydrogenase: IM45_903.

[Modules complete in this genome]
  Cysteine biosynthesis, serine => cysteine (M00021)
  Shikimate pathway, phosphoenolpyruvate + erythrose-4P => chorismate (M00022)
  Histidine biosynthesis, PRPP => histidine (M00026)
  Glycolysis, core module involving three-carbon compounds (M00002)
  PRPP biosynthesis, ribose-5P => PRPP (M00005)
  Pentose phosphate pathway, non-oxidative phase, fructose-6P => ribose-5P (M00007)
